One subsystem of Path2Models BMID000000142184, a genome-scale metabolic model of Pseudomonas putida HB3267: 4 reactions and 6 genes.
The model assigns no subsystems; reactions are grouped by the KEGG pathway of their KEGG reaction, so a group may be only a fragment of its pathway. Arrows are two-way because the pipeline did not curate directions.

- H(+) + dTDP-4-dehydro-6-deoxy-L-mannose(2-) + NADPH <=> NADP(+) + dTDP-6-deoxy-beta-L-mannose in the intracellular. dTDP-6-deoxy-L-talose:NADP+ 4-oxidoreductase (EC 1.1.1.133, 1.1.1.134), encoded by B479_02990 or B479_07000.
- dTDP-4-dehydro-6-deoxy-L-mannose(2-) <=> dTDP-4-dehydro-6-deoxy-alpha-D-glucose in the intracellular. dTDP-4-dehydro-6-deoxy-D-glucose 3,5-epimerase (EC 5.1.3.13), encoded by B479_01760 or B479_06990.
- H2O + dTDP-4-dehydro-6-deoxy-alpha-D-glucose <=> dTDP-alpha-D-glucose in the intracellular. dTDPglucose 4,6-hydro-lyase (EC 4.2.1.46), encoded by B479_06995.
- H(+) + diphosphate(3-) + dTDP-alpha-D-glucose <=> H(+) + dTTP(3-) + alpha-D-glucose 1-phosphate(2-) in the intracellular. dTTP:alpha-D-glucose-1-phosphate thymidylyltransferase (EC 2.7.7.24, 2.7.7.33), encoded by B479_07005.

Genes: B479_02990, B479_07000, B479_01760, B479_06990, B479_06995, B479_07005

Subsystem: Polyketide sugar unit biosynthesis